felinine and 3-methyl-3-sulfanylbutan-1-ol biosynthesis in an organism or community that the file does not name
Subsystem of filtered-Reactions.tbl (DriesClose/Validation-PaRMMoSaHN), a genome-scale metabolic model of an organism or community that the file does not name. It holds 7 reactions and 2 genes.

reaction | equation | compartment | EC | gene rule | PMID
L-Cysteine hydrogen-sulfide-lyase (deaminating; pyruvate-forming) | H2O + L-Cysteine -> Pyruvate + H+ + NH3 + H2S | cytosol | 4.4.1.1, 4.2.1.15 | BPNJPA_09045 or BPNJPA_14750 | -
L-Cystine L-Cysteine-lyase (deaminating) | H2O + L-Cystine <-> Pyruvate + NH3 + Thiocysteine | cytosol | 4.4.1.1, 4.2.1.15 | BPNJPA_09045 or BPNJPA_14750 | -
Cystathionine L-homocysteine-lyase (deaminating) | H2O + Cystathionine -> Pyruvate + NH3 + Homocysteine | cytosol | 4.4.1.13, 4.4.1.6, 4.4.1.8 | BPNJPA_14750 | -
Selenocystathionine L-homocysteine-lyase (deaminating) | H2O + Selenocystathionine -> Pyruvate + NH3 + Selenohomocysteine | cytosol | 4.4.1.13, 4.4.1.6, 4.4.1.8 | BPNJPA_14750 | -
S-Alkyl-L-cysteine alkylthiol-lyase (deaminating) | H+ + H2O + S-Alkyl-L-cysteine -> Pyruvate + NH3 + Alkyl thiol | cytosol | 4.4.1.13, 4.4.1.6, 4.4.1.8 | BPNJPA_14750 | -
RS-CH2-CH(NH3+)COO- thiol-lyase (deaminating) | H+ + H2O + S-Aryl-L-cysteine -> Pyruvate + NH3 + RSH | cytosol | 4.4.1.13, 4.4.1.6, 4.4.1.8 | BPNJPA_14750 | -
L-cystathionine L-homocysteine-lyase (deaminating; pyruvate-forming) | H2O + (2R)-2-azaniumyl-4-{[(2R)-2-azaniumyl-2-carboxylatoethyl]sulfanyl}butanoate -> Pyruvate + NH3 + Homocysteine | cytosol | 4.4.1.13, 4.4.1.6, 4.4.1.8 | BPNJPA_14750 | -